EMBL GEMs Bradyrhizobium japonicum USDA 6: Transport, Inner Membrane (part 2 of 2)
Organism: Bradyrhizobium japonicum USDA 6
163 reactions and 144 genes.
The model file names no subsystems; reactions are grouped by the subsystem or pathway that their identifiers have in BiGG, VMH, KEGG or MetaCyc, so a group may be only a fragment of its pathway.

87. L-methionine transport via ABC system (periplasm)
   ATP [cytosol] + H2O [cytosol] + L-Methionine [periplasm] -> ADP [cytosol] + H+ [cytosol] + L-Methionine [cytosol] + Phosphate [cytosol]
   Genes: (QIH94_RS22485 and WP_039229392.1) or (QIH94_RS22485 and WP_028170609.1 and WP_039229392.1) or (QIH94_RS22865 and WP_014495416.1 and QIH94_RS22880 and WP_014496909.1)

88. Methanesulfonate transport via ABC system (periplasm)
   ATP [cytosol] + H2O [cytosol] + Methanesulfonate [periplasm] -> ADP [cytosol] + H+ [cytosol] + Methanesulfonate [cytosol] + Phosphate [cytosol]
   Genes: (WP_014491466.1 and WP_014492535.1 and WP_014493120.1) or (WP_014492533.1 and WP_014492535.1 and WP_014492536.1) or (WP_014492535.1 and QIH94_RS10990 and WP_014493120.1) or (WP_014492535.1 and WP_014493120.1 and WP_014493123.1)

89. Nitrate transport via ABC system (periplasm), EC 3.6.3.26
   ATP [cytosol] + H2O [cytosol] + Nitrate [periplasm] -> ADP [cytosol] + H+ [cytosol] + Nitrate [cytosol] + Phosphate [cytosol]
   Genes: QIH94_RS31530 and WP_014497015.1

90. Oxaloacetate transport via proton symport 2 H  periplasm
   2 H+ [periplasm] + Oxaloacetate [periplasm] -> 2 H+ [cytosol] + Oxaloacetate [cytosol]
   Genes: WP_014492365.1

91. Orotate transport via proton symport (2 H) (periplasm)
   2 H+ [periplasm] + Orotate [periplasm] -> 2 H+ [cytosol] + Orotate [cytosol]
   Genes: WP_014492365.1

92. Oxalate:Formate antiporter (periplasm)
   Formate [cytosol] + Oxalate [periplasm] <-> Oxalate [cytosol] + Formate [periplasm]
   Genes: oxlT

93. Phosphatidate transport via ABC system (n-C12:0, periplasm)
   ATP [cytosol] + H2O [cytosol] + 1,2-didodecanoyl-sn-glycerol 3-phosphate [cytosol] -> ADP [cytosol] + H+ [cytosol] + Phosphate [cytosol] + 1,2-didodecanoyl-sn-glycerol 3-phosphate [periplasm]
   Genes: WP_014493901.1 or WP_014496133.1

94. Phosphatidate transport via ABC system (n-C14:0, periplasm)
   ATP [cytosol] + H2O [cytosol] + 1,2-ditetradecanoyl-sn-glycerol 3-phosphate [cytosol] -> ADP [cytosol] + H+ [cytosol] + Phosphate [cytosol] + 1,2-ditetradecanoyl-sn-glycerol 3-phosphate [periplasm]
   Genes: WP_014493901.1 or WP_014496133.1

95. Phosphatidate transport via ABC system (n-C14:1, periplasm)
   ATP [cytosol] + H2O [cytosol] + 1,2-ditetradec-7-enoyl-sn-glycerol 3-phosphate [cytosol] -> ADP [cytosol] + H+ [cytosol] + Phosphate [cytosol] + 1,2-ditetradec-7-enoyl-sn-glycerol 3-phosphate [periplasm]
   Genes: WP_014493901.1 or WP_014496133.1

96. Phosphatidate transport via ABC system (n-C16:0, periplasm)
   ATP [cytosol] + H2O [cytosol] + 1,2-dihexadecanoyl-sn-glycerol 3-phosphate [cytosol] -> ADP [cytosol] + H+ [cytosol] + Phosphate [cytosol] + 1,2-dihexadecanoyl-sn-glycerol 3-phosphate [periplasm]
   Genes: WP_014493901.1 or WP_014496133.1

97. Phosphatidate transport via ABC system (n-C16:1, periplasm)
   ATP [cytosol] + H2O [cytosol] + 1,2-dihexadec-9-enoyl-sn-glycerol 3-phosphate [cytosol] -> ADP [cytosol] + H+ [cytosol] + Phosphate [cytosol] + 1,2-dihexadec-9-enoyl-sn-glycerol 3-phosphate [periplasm]
   Genes: WP_014493901.1 or WP_014496133.1

98. Phosphatidate transport via ABC system (n-C18:0, periplasm)
   ATP [cytosol] + H2O [cytosol] + 1,2-dioctadecanoyl-sn-glycerol 3-phosphate [cytosol] -> ADP [cytosol] + H+ [cytosol] + Phosphate [cytosol] + 1,2-dioctadecanoyl-sn-glycerol 3-phosphate [periplasm]
   Genes: WP_014493901.1 or WP_014496133.1

99. Phosphatidate transport via ABC system (n-C18:1, periplasm)
   ATP [cytosol] + H2O [cytosol] + 1,2-dioctadec-11-enoyl-sn-glycerol 3-phosphate [cytosol] -> ADP [cytosol] + H+ [cytosol] + Phosphate [cytosol] + 1,2-dioctadec-11-enoyl-sn-glycerol 3-phosphate [periplasm]
   Genes: WP_014493901.1 or WP_014496133.1

100. Phosphatidylethanolamine transport via ABC system (n-C12:0, periplasm)
   ATP [cytosol] + H2O [cytosol] + Phosphatidylethanolamine (didodecanoyl, n-C12:0) [cytosol] -> ADP [cytosol] + H+ [cytosol] + Phosphate [cytosol] + Phosphatidylethanolamine (didodecanoyl, n-C12:0) [periplasm]
   Genes: WP_014493901.1 or WP_014496133.1 or WP_028170311.1

101. Phosphatidylethanolamine transport via ABC system (n-C14:0, periplasm)
   ATP [cytosol] + H2O [cytosol] + Phosphatidylethanolamine (ditetradecanoyl, n-C14:0) [cytosol] -> ADP [cytosol] + H+ [cytosol] + Phosphate [cytosol] + Phosphatidylethanolamine (ditetradecanoyl, n-C14:0) [periplasm]
   Genes: WP_014493901.1 or WP_014496133.1

102. Phosphatidylethanolamine transport via ABC system (n-C14:1, periplasm)
   ATP [cytosol] + H2O [cytosol] + Phosphatidylethanolamine (ditetradec-7-enoyl, n-C14:1) [cytosol] -> ADP [cytosol] + H+ [cytosol] + Phosphate [cytosol] + Phosphatidylethanolamine (ditetradec-7-enoyl, n-C14:1) [periplasm]
   Genes: WP_014493901.1 or WP_014496133.1

103. Phosphatidylethanolamine transport via ABC system (n-C16:0, periplasm)
   ATP [cytosol] + H2O [cytosol] + Phosphatidylethanolamine (dihexadecanoyl, n-C16:0) [cytosol] -> ADP [cytosol] + H+ [cytosol] + Phosphate [cytosol] + Phosphatidylethanolamine (dihexadecanoyl, n-C16:0) [periplasm]
   Genes: WP_014493901.1 or WP_014496133.1 or WP_028170311.1

104. Phosphatidylethanolamine transport via ABC system (n-C16:1, periplasm)
   ATP [cytosol] + H2O [cytosol] + Phosphatidylethanolamine (dihexadec-9enoyl, n-C16:1) [cytosol] -> ADP [cytosol] + H+ [cytosol] + Phosphate [cytosol] + Phosphatidylethanolamine (dihexadec-9enoyl, n-C16:1) [periplasm]
   Genes: WP_014493901.1 or WP_014496133.1 or WP_028170311.1

105. Phosphatidylethanolamine transport via ABC system (n-C18:0, periplasm)
   ATP [cytosol] + H2O [cytosol] + Phosphatidylethanolamine (dioctadecanoyl, n-C18:0) [cytosol] -> ADP [cytosol] + H+ [cytosol] + Phosphate [cytosol] + Phosphatidylethanolamine (dioctadecanoyl, n-C18:0) [periplasm]
   Genes: WP_014493901.1 or WP_014496133.1 or WP_028170311.1

106. Phosphatidylethanolamine transport via ABC system (n-C18:1, periplasm)
   ATP [cytosol] + H2O [cytosol] + Phosphatidylethanolamine (dioctadec-11-enoyl, n-C18:1) [cytosol] -> ADP [cytosol] + H+ [cytosol] + Phosphate [cytosol] + Phosphatidylethanolamine (dioctadec-11-enoyl, n-C18:1) [periplasm]
   Genes: WP_014493901.1 or WP_014496133.1 or WP_028170311.1

107. Phosphatidylglycerol transport via ABC system (n-C12:0, periplasm)
   ATP [cytosol] + H2O [cytosol] + Phosphatidylglycerol (didodecanoyl, n-C12:0) [cytosol] -> ADP [cytosol] + H+ [cytosol] + Phosphate [cytosol] + Phosphatidylglycerol (didodecanoyl, n-C12:0) [periplasm]
   Genes: WP_014493901.1 or WP_014496133.1

108. Phosphatidylglycerol transport via ABC system (n-C14:0, periplasm)
   ATP [cytosol] + H2O [cytosol] + Phosphatidylglycerol (ditetradecanoyl, n-C14:0) [cytosol] -> ADP [cytosol] + H+ [cytosol] + Phosphate [cytosol] + Phosphatidylglycerol (ditetradecanoyl, n-C14:0) [periplasm]
   Genes: WP_014493901.1 or WP_014496133.1

109. Phosphatidylglycerol transport via ABC system (n-C14:1, periplasm)
   ATP [cytosol] + H2O [cytosol] + Phosphatidylglycerol (ditetradec-7-enoyl, n-C14:1) [cytosol] -> ADP [cytosol] + H+ [cytosol] + Phosphate [cytosol] + Phosphatidylglycerol (ditetradec-7-enoyl, n-C14:1) [periplasm]
   Genes: WP_014493901.1 or WP_014496133.1

110. Phosphatidylglycerol transport via ABC system (n-C16:0, periplasm)
   ATP [cytosol] + H2O [cytosol] + Phosphatidylglycerol (dihexadecanoyl, n-C16:0) [cytosol] -> ADP [cytosol] + H+ [cytosol] + Phosphate [cytosol] + Phosphatidylglycerol (dihexadecanoyl, n-C16:0) [periplasm]
   Genes: WP_014493901.1 or WP_014496133.1

111. Phosphatidylglycerol transport via ABC system (n-C16:1, periplasm)
   ATP [cytosol] + H2O [cytosol] + Phosphatidylglycerol (dihexadec-9-enoyl, n-C16:1) [cytosol] -> ADP [cytosol] + H+ [cytosol] + Phosphate [cytosol] + Phosphatidylglycerol (dihexadec-9-enoyl, n-C16:1) [periplasm]
   Genes: WP_014493901.1 or WP_014496133.1

112. Phosphatidylglycerol transport via ABC system (n-C18:0, periplasm)
   ATP [cytosol] + H2O [cytosol] + Phosphatidylglycerol (dioctadecanoyl, n-C18:0) [cytosol] -> ADP [cytosol] + H+ [cytosol] + Phosphate [cytosol] + Phosphatidylglycerol (dioctadecanoyl, n-C18:0) [periplasm]
   Genes: WP_014493901.1 or WP_014496133.1

113. Phosphatidylglycerol transport via ABC system (n-C18:1, periplasm)
   ATP [cytosol] + H2O [cytosol] + Phosphatidylglycerol (dioctadec-11-enoyl, n-C18:1) [cytosol] -> ADP [cytosol] + H+ [cytosol] + Phosphate [cytosol] + Phosphatidylglycerol (dioctadec-11-enoyl, n-C18:1) [periplasm]
   Genes: WP_014493901.1 or WP_014496133.1

114. Phosphatidylglycerophosphate transport via ABC system (n-C12:0, periplasm)
   ATP [cytosol] + H2O [cytosol] + Phosphatidylglycerophosphate (didodecanoyl, n-C12:0) [cytosol] -> ADP [cytosol] + H+ [cytosol] + Phosphate [cytosol] + Phosphatidylglycerophosphate (didodecanoyl, n-C12:0) [periplasm]
   Genes: WP_014493901.1 or WP_014496133.1 or WP_028170311.1

115. Phosphatidylglycerophosphate transport via ABC system (n-C14:0, periplasm)
   ATP [cytosol] + H2O [cytosol] + Phosphatidylglycerophosphate (ditetradecanoyl, n-C14:0) [cytosol] -> ADP [cytosol] + H+ [cytosol] + Phosphate [cytosol] + Phosphatidylglycerophosphate (ditetradecanoyl, n-C14:0) [periplasm]
   Genes: WP_014493901.1 or WP_014496133.1

116. Phosphatidylglycerophosphate transport via ABC system (n-C14:1, periplasm)
   ATP [cytosol] + H2O [cytosol] + Phosphatidylglycerophosphate (ditetradec-7-enoyl, n-C14:1) [cytosol] -> ADP [cytosol] + H+ [cytosol] + Phosphate [cytosol] + Phosphatidylglycerophosphate (ditetradec-7-enoyl, n-C14:1) [periplasm]
   Genes: WP_014493901.1 or WP_014496133.1

117. Phosphatidylglycerophosphate transport via ABC system (n-C16:0, periplasm)
   ATP [cytosol] + H2O [cytosol] + Phosphatidylglycerophosphate (dihexadecanoyl, n-C16:0) [cytosol] -> ADP [cytosol] + H+ [cytosol] + Phosphate [cytosol] + Phosphatidylglycerophosphate (dihexadecanoyl, n-C16:0) [periplasm]
   Genes: WP_014493901.1 or WP_014496133.1 or WP_028170311.1

118. Phosphatidylglycerophosphate transport via ABC system (n-C16:1, periplasm)
   ATP [cytosol] + H2O [cytosol] + Phosphatidylglycerophosphate (dihexadec-9-enoyl, n-C16:1) [cytosol] -> ADP [cytosol] + H+ [cytosol] + Phosphate [cytosol] + Phosphatidylglycerophosphate (dihexadec-9-enoyl, n-C16:1) [periplasm]
   Genes: WP_014493901.1 or WP_014496133.1 or WP_028170311.1

119. Phosphatidylglycerophosphate transport via ABC system (n-C18:0, periplasm)
   ATP [cytosol] + H2O [cytosol] + Phosphatidylglycerophosphate (dioctadecanoyl, n-C18:0) [cytosol] -> ADP [cytosol] + H+ [cytosol] + Phosphate [cytosol] + Phosphatidylglycerophosphate (dioctadecanoyl, n-C18:0) [periplasm]
   Genes: WP_014493901.1 or WP_014496133.1 or WP_028170311.1

120. Phosphatidylglycerophosphate transport via ABC system (n-C18:1, periplasm)
   ATP [cytosol] + H2O [cytosol] + Phosphatidylglycerophosphate (dioctadec-11-enoyl, n-C18:1) [cytosol] -> ADP [cytosol] + H+ [cytosol] + Phosphate [cytosol] + Phosphatidylglycerophosphate (dioctadec-11-enoyl, n-C18:1) [periplasm]
   Genes: WP_014493901.1 or WP_014496133.1 or WP_028170311.1

121. Phosphate transport in via three Na+ symporter (periplasm)
   3 Sodium [periplasm] + Phosphate [periplasm] -> 3 Sodium [cytosol] + Phosphate [cytosol]
   Genes: WP_014495419.1

122. Inorganic diphosphatase (one proton translocation) (periplasm), EC 3.6.1.1
   H2O [cytosol] + Diphosphate [cytosol] -> 2 Phosphate [cytosol] + H+ [periplasm]
   Genes: WP_028170220.1

123. H+/Propionate symporter (periplasm)
   H+ [periplasm] + Propionate (n-C3:0) [periplasm] -> H+ [cytosol] + Propionate (n-C3:0) [cytosol]

124. L-proline transport via ABC system (periplasm)
   ATP [cytosol] + H2O [cytosol] + L-Proline [periplasm] -> ADP [cytosol] + H+ [cytosol] + Phosphate [cytosol] + L-Proline [cytosol]
   Genes: QIH94_RS22865 and WP_014495416.1 and QIH94_RS22880 and WP_014496909.1

125. L-proline reversible transport via proton symport (periplasm)
   H+ [periplasm] + L-Proline [periplasm] <-> H+ [cytosol] + L-Proline [cytosol]
   Genes: WP_014494471.1 or WP_014494963.1

126. L-Prolinylglycine (Pro-Gly) transport via ABC system (periplasm)
   ATP [cytosol] + H2O [cytosol] + L-Prolinylglycine [periplasm] -> ADP [cytosol] + H+ [cytosol] + Phosphate [cytosol] + L-Prolinylglycine [cytosol]
   Genes: WP_014493524.1 and WP_014496507.1 and WP_014496954.1 and WP_014496956.1 and QIH94_RS31250

127. Putrescine transport via ABC system (periplasm), EC 3.6.3.31
   ATP [cytosol] + H2O [cytosol] + Putrescine [periplasm] -> ADP [cytosol] + H+ [cytosol] + Phosphate [cytosol] + Putrescine [cytosol]
   Genes: WP_014492915.1 or (WP_014492455.1 and WP_014492456.1 and QIH94_RS25005 and WP_028170236.1) or (WP_014492455.1 and WP_014492456.1 and WP_014496121.1 and WP_028170236.1) or (WP_014492912.1 and WP_014492913.1 and WP_014492914.1 and WP_014492915.1)

128. D-ribose transport via ABC system (periplasm), EC 3.6.3.17
   ATP [cytosol] + H2O [cytosol] + D-Ribose [periplasm] -> ADP [cytosol] + H+ [cytosol] + Phosphate [cytosol] + D-Ribose [cytosol]
   Genes: WP_014491731.1 or (WP_014496609.1 and WP_014496610.1 and ytfQ) or (WP_014496608.1 and WP_014496609.1 and WP_014496610.1 and ytfQ)

129. Salmochelin S4 transport via ABC system periplasm
   ATP [cytosol] + H2O [cytosol] + Salmochelin-S4 [cytosol] -> ADP [cytosol] + H+ [cytosol] + Phosphate [cytosol] + Salmochelin-S4 [periplasm]
   Genes: WP_014496414.1

130. Shikimate transport in via proton symport (periplasm)
   H+ [periplasm] + Shikimate [periplasm] -> H+ [cytosol] + Shikimate [cytosol]
   Genes: WP_014494342.1 or WP_028170626.1

131. Sulfite transport via ABC system (periplasm)
   ATP [cytosol] + H2O [cytosol] + Sulfite [periplasm] -> ADP [cytosol] + H+ [cytosol] + Phosphate [cytosol] + Sulfite [cytosol]
   Genes: QIH94_RS38780 and WP_014498184.1 and WP_028170315.1 and WP_080584160.1

132. Sulfoacetate transport via ABC system (periplasm)
   ATP [cytosol] + H2O [cytosol] + Sulfoacetate [periplasm] -> ADP [cytosol] + H+ [cytosol] + Phosphate [cytosol] + Sulfoacetate [cytosol]
   Genes: (WP_014491466.1 and WP_014492535.1 and WP_014493120.1) or (WP_014492535.1 and QIH94_RS10990 and WP_014493120.1) or (WP_014492535.1 and WP_014493120.1 and WP_014493123.1)

133. T4HCINNM transport via diffusion  periplasm
   Trans 4 Hydroxycinnamate [periplasm] <-> Trans 4 Hydroxycinnamate [cytosol]

134. D Tartrate facilitated transport periplasm
   D-tartrate [periplasm] <-> D-tartrate [cytosol]

135. Taurine transport via ABC system (periplasm), EC 3.6.3.36
   ATP [cytosol] + H2O [cytosol] + Taurine [periplasm] -> ADP [cytosol] + H+ [cytosol] + Phosphate [cytosol] + Taurine [cytosol]
   Genes: (WP_014490326.1 and WP_014490328.1 and QIH94_RS12485) or (WP_014490326.1 and WP_014490328.1 and WP_014496620.1) or (WP_014490326.1 and WP_014490328.1 and WP_014497651.1) or (WP_014490326.1 and WP_014496620.1 and WP_014497653.1) or (WP_014492533.1 and WP_014492535.1 and WP_014492536.1)

136. L-threonine transport via ABC system (periplasm)
   ATP [cytosol] + H2O [cytosol] + L-Threonine [periplasm] -> ADP [cytosol] + H+ [cytosol] + Phosphate [cytosol] + L-Threonine [cytosol]
   Genes: (WP_014491258.1 and WP_014492617.1 and WP_014493086.1 and WP_014494185.1 and WP_014494229.1) or (WP_014491258.1 and WP_014493086.1 and WP_014494185.1 and QIH94_RS15550 and WP_014494229.1) or (WP_014492616.1 and WP_014493086.1 and WP_014494185.1 and WP_014494186.1 and QIH94_RS15550) or (WP_014493084.1 and WP_014493086.1 and WP_014494185.1 and QIH94_RS15550 and WP_014494229.1) or (WP_014493084.1 and WP_014493086.1 and WP_014494185.1 and WP_014494229.1 and QIH94_RS34820) or (WP_014493086.1 and WP_014494185.1 and QIH94_RS15550 and WP_014494229.1 and WP_014497640.1) or (WP_014493086.1 and WP_014494185.1 and QIH94_RS15550 and WP_014494229.1 and WP_014498437.1) or (WP_014494184.1 and WP_014494185.1 and WP_014494186.1 and QIH94_RS15550 and WP_014496849.1)

137. L-tyrosine reversible transport via proton symport (periplasm)
   H+ [periplasm] + L-Tyrosine [periplasm] <-> H+ [cytosol] + L-Tyrosine [cytosol]
   Genes: WP_028170087.1

138. UHBZ1t LPAREN pp RPAREN
   H+ [periplasm] + 4-Hydroxybenzoate [periplasm] <-> 4-Hydroxybenzoate [cytosol] + H+ [cytosol]
   Genes: WP_014497028.1

139. Uracil transport in via proton symport (periplasm)
   H+ [periplasm] + Uracil [periplasm] -> H+ [cytosol] + Uracil [cytosol]
   Genes: WP_028170364.1

140. Urea transport via facilitate diffusion (periplasm)
   Urea [periplasm] <-> Urea [cytosol]

141. L-valine transport via ABC system (periplasm)
   ATP [cytosol] + H2O [cytosol] + L-Valine [periplasm] -> ADP [cytosol] + H+ [cytosol] + Phosphate [cytosol] + L-Valine [cytosol]
   Genes: (QIH94_RS22865 and WP_014495416.1 and QIH94_RS22880 and WP_014496909.1) or (WP_014491256.1 and WP_014498265.1 and QIH94_RS39320 and WP_014498439.1 and QIH94_RS40030) or (WP_014491258.1 and WP_014492617.1 and WP_014493086.1 and WP_014494185.1 and WP_014494229.1) or (WP_014491258.1 and WP_014493086.1 and WP_014494185.1 and QIH94_RS15550 and WP_014494229.1) or (WP_014492616.1 and WP_014493086.1 and WP_014494185.1 and WP_014494186.1 and QIH94_RS15550) or (WP_014493084.1 and WP_014493086.1 and WP_014494185.1 and QIH94_RS15550 and WP_014494229.1) or (WP_014493084.1 and WP_014493086.1 and WP_014494185.1 and WP_014494229.1 and QIH94_RS34820) or (WP_014493086.1 and WP_014494185.1 and QIH94_RS15550 and WP_014494229.1 and WP_014497640.1) or (WP_014493086.1 and WP_014494185.1 and QIH94_RS15550 and WP_014494229.1 and WP_014498437.1) or (WP_014494183.1 and WP_014494184.1 and WP_014494185.1 and QIH94_RS15550 and WP_014496096.1) or (WP_014494184.1 and WP_014494185.1 and WP_014494186.1 and QIH94_RS15550 and WP_014496849.1)

142. Vanillateproton symport transport
   H+ [periplasm] + Vanillate [periplasm] <-> H+ [cytosol] + Vanillate [cytosol]
   Genes: WP_014494456.1

143. Vanillinproton symport transport
   H+ [periplasm] + Vanillin [periplasm] <-> H+ [cytosol] + Vanillin [cytosol]
   Genes: WP_014494456.1

144. D-xylose transport via ABC system (periplasm)
   ATP [cytosol] + H2O [cytosol] + D-Xylose [periplasm] -> ADP [cytosol] + H+ [cytosol] + Phosphate [cytosol] + D-Xylose [cytosol]
   Genes: mmsB and WP_014496602.1 and WP_014496603.1

145. D-xylose transport in via proton symport (periplasm)
   H+ [periplasm] + D-Xylose [periplasm] -> H+ [cytosol] + D-Xylose [cytosol]
   Genes: WP_014490491.1

146. L-arabinose transport via proton symport (periplasm)
   L-Arabinose [periplasm] + H+ [periplasm] <-> L-Arabinose [cytosol] + H+ [cytosol]
   Genes: WP_014494608.1

147. L-arabinose transport via proton antiport (periplasm)
   L-Arabinose [cytosol] + H+ [periplasm] -> H+ [cytosol] + L-Arabinose [periplasm]
   Genes: WP_014492569.1

148. D-carnitine outward transport (H+ antiport)
   D-Carnitine [periplasm] + H+ [periplasm] <-> D-Carnitine [cytosol] + H+ [cytosol]
   Genes: WP_014494471.1 or WP_014494963.1

149. L-carnitine/D-carnitine antiporter (periplasm)
   D-Carnitine [cytosol] + L-Carnitine [periplasm] -> L-Carnitine [cytosol] + D-Carnitine [periplasm]

150. L-cysteine uptake via ABC system (periplasm), EC 3.6.3.21
   ATP [cytosol] + H2O [cytosol] + L-Cysteine [periplasm] -> ADP [cytosol] + L-Cysteine [cytosol] + H+ [cytosol] + Phosphate [cytosol]
   Genes: WP_014492726.1 and WP_014495824.1 and WP_014497666.1

151. L-cysteine export via facilitated transport
   L-Cysteine [cytosol] -> L-Cysteine [periplasm]
   Genes: WP_014493066.1 or WP_014493067.1

152. D-arabinose transport via proton symport (periplasm)
   H+ [periplasm] + D Arabinose [periplasm] -> H+ [cytosol] + D Arabinose [cytosol]
   Genes: WP_014494608.1

153. D-arabinose transport via proton antiport (periplasm)
   H+ [periplasm] + D Arabinose [cytosol] -> H+ [cytosol] + D Arabinose [periplasm]
   Genes: WP_014492569.1 or WP_063623589.1

154. Indole transport via proton symport, irreversible (periplasm)
   H+ [cytosol] + Indole [cytosol] -> H+ [periplasm] + Indole [periplasm]
   Genes: WP_028170308.1 or (WP_014498154.1 and WP_028170308.1) or (WP_014496037.1 and WP_028170308.1 and WP_039151163.1) or (WP_014498154.1 and WP_028170308.1 and WP_039151163.1)

155. Indole transport via proton symport, reversible (periplasm)
   H+ [periplasm] + Indole [periplasm] <-> H+ [cytosol] + Indole [cytosol]

156. Lactose transport via proton aniport (periplasm)
   Lactose [cytosol] + H+ [periplasm] -> H+ [cytosol] + Lactose [periplasm]
   Genes: WP_014492569.1

157. Lactose transport via proton symport (periplasm)
   H+ [periplasm] + Lactose [periplasm] <-> H+ [cytosol] + Lactose [cytosol]

158. L-lysine transport via ABC system (periplasm), EC 3.6.3.21
   ATP [cytosol] + H2O [cytosol] + L-Lysine [periplasm] -> ADP [cytosol] + H+ [cytosol] + L-Lysine [cytosol] + Phosphate [cytosol]
   Genes: WP_014495128.1 and WP_014495917.1

159. L-lysine transport out via proton antiport (cytoplasm to periplasm)
   L-Lysine [cytosol] + H+ [periplasm] -> H+ [cytosol] + L-Lysine [periplasm]
   Genes: WP_014492118.1

160. Malate transport via proton symport (2 H) (periplasm)
   2 H+ [periplasm] + L-Malate [periplasm] -> 2 H+ [cytosol] + L-Malate [cytosol]
   Genes: WP_014492365.1

161. L-malate transport out via proton antiport (periplasm)
   L-Malate [cytosol] + H+ [periplasm] -> H+ [cytosol] + L-Malate [periplasm]

162. Spermidine transport via ABC system (periplasm), EC 3.6.3.31
   ATP [cytosol] + H2O [cytosol] + Spermidine [periplasm] -> ADP [cytosol] + H+ [cytosol] + Phosphate [cytosol] + Spermidine [cytosol]
   Genes: WP_014492912.1 and WP_014492913.1 and WP_014492914.1 and WP_014492915.1

163. Spermidine transport out via proton antiport (periplasm)
   Spermidine [cytosol] + H+ [periplasm] -> H+ [cytosol] + Spermidine [periplasm]
   Genes: WP_014495556.1 and QIH94_RS24450